Pathway: Fatty acid metabolism - Ricinus communis (castor bean)
KEGG pathway rcu01212
Organism: Ricinus communis (castor bean) (Eukaryotes > Plants > Eudicots > Spurge family)
The steps and any description are KEGG's general ones. This genome's genes are matched to them by orthology.
Class: Pathway map

[Fatty acid biosynthesis, elongation (module M00083, complete in this genome)]
1) Acetyl-[acyl-carrier protein] + Malonyl-[acyl-carrier protein] => Acetoacetyl-[acp]. Acetyl-[acyl-carrier protein] + Malonyl-[acyl-carrier protein] <=> Acetoacetyl-[acp] + CO2 + Acyl-carrier protein (R04355, EC 2.3.1.179). Catalysed by 3-oxoacyl-[acyl-carrier-protein] synthase II: 8259064, 8264135, 8265579, 8286246.
2) Acetoacetyl-[acp] => (3R)-3-Hydroxybutanoyl-[acyl-carrier protein]. (3R)-3-Hydroxybutanoyl-[acyl-carrier protein] + NADP+ <=> Acetoacetyl-[acp] + NADPH + H+ (R04533, EC 1.1.1.100). Catalysed by 3-oxoacyl-[acyl-carrier protein] reductase: 8266344, 8276521, 8276522, 8276529, 8278455.
3) (3R)-3-Hydroxybutanoyl-[acyl-carrier protein] => But-2-enoyl-[acyl-carrier protein]. (3R)-3-Hydroxybutanoyl-[acyl-carrier protein] <=> But-2-enoyl-[acyl-carrier protein] + H2O (R04428, EC 4.2.1.59). Catalysed by 3-hydroxyacyl-[acyl-carrier-protein] dehydratase: 8274813.
4) But-2-enoyl-[acyl-carrier protein] => Butyryl-[acp]. Butyryl-[acp] + NAD+ <=> But-2-enoyl-[acyl-carrier protein] + NADH + H+ (R04429, EC 1.3.1.9). Catalysed by enoyl-[acyl-carrier protein] reductase I: 8266286, 8280423. Alternatively: Butyryl-[acp] + NADP+ <=> But-2-enoyl-[acyl-carrier protein] + NADPH + H+ (R04430, EC 1.3.1.10, 1.3.1.-). Catalysed by enoyl-[acyl-carrier protein] reductase I: 8266286, 8280423; mitochondrial enoyl-[acyl-carrier protein] reductase / trans-2-enoyl-CoA reductase: 8264023.
5) Butyryl-[acp] + Malonyl-[acyl-carrier protein] => 3-Oxohexanoyl-[acp]. Butyryl-[acp] + Malonyl-[acyl-carrier protein] <=> 3-Oxohexanoyl-[acp] + CO2 + Acyl-carrier protein (R04952, EC 2.3.1.179). Catalysed by 3-oxoacyl-[acyl-carrier-protein] synthase II: 8259064, 8264135, 8265579, 8286246.
6) 3-Oxohexanoyl-[acp] => (3R)-3-Hydroxyhexanoyl-[acyl-carrier protein]. (3R)-3-Hydroxyhexanoyl-[acyl-carrier protein] + NADP+ <=> 3-Oxohexanoyl-[acp] + NADPH + H+ (R04953, EC 1.1.1.100). Catalysed by 3-oxoacyl-[acyl-carrier protein] reductase: 8266344, 8276521, 8276522, 8276529, 8278455.
7) (3R)-3-Hydroxyhexanoyl-[acyl-carrier protein] => trans-Hex-2-enoyl-[acp]. (3R)-3-Hydroxyhexanoyl-[acyl-carrier protein] <=> trans-Hex-2-enoyl-[acp] + H2O (R04954, EC 4.2.1.59). Catalysed by 3-hydroxyacyl-[acyl-carrier-protein] dehydratase: 8274813.
8) trans-Hex-2-enoyl-[acp] => Hexanoyl-[acp]. Hexanoyl-[acp] + NAD+ <=> trans-Hex-2-enoyl-[acp] + NADH + H+ (R04955, EC 1.3.1.9). Catalysed by enoyl-[acyl-carrier protein] reductase I: 8266286, 8280423. Alternatively: Hexanoyl-[acp] + NADP+ <=> trans-Hex-2-enoyl-[acp] + NADPH + H+ (R04956, EC 1.3.1.10, 1.3.1.-). Catalysed by enoyl-[acyl-carrier protein] reductase I: 8266286, 8280423; mitochondrial enoyl-[acyl-carrier protein] reductase / trans-2-enoyl-CoA reductase: 8264023.
9) Hexanoyl-[acp] + Malonyl-[acyl-carrier protein] => 3-Oxooctanoyl-[acp]. Hexanoyl-[acp] + Malonyl-[acyl-carrier protein] <=> 3-Oxooctanoyl-[acp] + CO2 + Acyl-carrier protein (R04957, EC 2.3.1.179). Catalysed by 3-oxoacyl-[acyl-carrier-protein] synthase II: 8259064, 8264135, 8265579, 8286246.
10) 3-Oxooctanoyl-[acp] => (3R)-3-Hydroxyoctanoyl-[acyl-carrier protein]. (3R)-3-Hydroxyoctanoyl-[acyl-carrier protein] + NADP+ <=> 3-Oxooctanoyl-[acp] + NADPH + H+ (R04536, EC 1.1.1.100). Catalysed by 3-oxoacyl-[acyl-carrier protein] reductase: 8266344, 8276521, 8276522, 8276529, 8278455.
11) (3R)-3-Hydroxyoctanoyl-[acyl-carrier protein] => trans-Oct-2-enoyl-[acp]. (3R)-3-Hydroxyoctanoyl-[acyl-carrier protein] <=> trans-Oct-2-enoyl-[acp] + H2O (R04537, EC 4.2.1.59). Catalysed by 3-hydroxyacyl-[acyl-carrier-protein] dehydratase: 8274813.
12) trans-Oct-2-enoyl-[acp] => Octanoyl-[acp]. Octanoyl-[acp] + NAD+ <=> trans-Oct-2-enoyl-[acp] + NADH + H+ (R04958, EC 1.3.1.9). Catalysed by enoyl-[acyl-carrier protein] reductase I: 8266286, 8280423. Alternatively: Octanoyl-[acp] + NADP+ <=> trans-Oct-2-enoyl-[acp] + NADPH + H+ (R04959, EC 1.3.1.10, 1.3.1.-). Catalysed by enoyl-[acyl-carrier protein] reductase I: 8266286, 8280423; mitochondrial enoyl-[acyl-carrier protein] reductase / trans-2-enoyl-CoA reductase: 8264023.
13) Octanoyl-[acp] + Malonyl-[acyl-carrier protein] => 3-Oxodecanoyl-[acp]. Octanoyl-[acp] + Malonyl-[acyl-carrier protein] <=> 3-Oxodecanoyl-[acp] + CO2 + Acyl-carrier protein (R04960, EC 2.3.1.179). Catalysed by 3-oxoacyl-[acyl-carrier-protein] synthase II: 8259064, 8264135, 8265579, 8286246.
14) 3-Oxodecanoyl-[acp] => (3R)-3-Hydroxydecanoyl-[acyl-carrier protein]. (3R)-3-Hydroxydecanoyl-[acyl-carrier protein] + NADP+ <=> 3-Oxodecanoyl-[acp] + NADPH (R04534, EC 1.1.1.100). Catalysed by 3-oxoacyl-[acyl-carrier protein] reductase: 8266344, 8276521, 8276522, 8276529, 8278455.
15) (3R)-3-Hydroxydecanoyl-[acyl-carrier protein] => trans-Dec-2-enoyl-[acp]. (3R)-3-Hydroxydecanoyl-[acyl-carrier protein] <=> trans-Dec-2-enoyl-[acp] + H2O (R04535, EC 4.2.1.59). Catalysed by 3-hydroxyacyl-[acyl-carrier-protein] dehydratase: 8274813.
16) trans-Dec-2-enoyl-[acp] => Decanoyl-[acp]. Decanoyl-[acp] + NAD+ <=> trans-Dec-2-enoyl-[acp] + NADH + H+ (R04961, EC 1.3.1.9). Catalysed by enoyl-[acyl-carrier protein] reductase I: 8266286, 8280423. Alternatively: Decanoyl-[acp] + NADP+ <=> trans-Dec-2-enoyl-[acp] + NADPH + H+ (R04962, EC 1.3.1.10, 1.3.1.-). Catalysed by enoyl-[acyl-carrier protein] reductase I: 8266286, 8280423; mitochondrial enoyl-[acyl-carrier protein] reductase / trans-2-enoyl-CoA reductase: 8264023.
17) Decanoyl-[acp] + Malonyl-[acyl-carrier protein] => 3-Oxododecanoyl-[acp]. Decanoyl-[acp] + Malonyl-[acyl-carrier protein] <=> 3-Oxododecanoyl-[acp] + CO2 + Acyl-carrier protein (R04963, EC 2.3.1.179). Catalysed by 3-oxoacyl-[acyl-carrier-protein] synthase II: 8259064, 8264135, 8265579, 8286246.
18) 3-Oxododecanoyl-[acp] => (3R)-3-Hydroxydodecanoyl-[acyl-carrier protein]. (3R)-3-Hydroxydodecanoyl-[acyl-carrier protein] + NADP+ <=> 3-Oxododecanoyl-[acp] + NADPH + H+ (R04964, EC 1.1.1.100). Catalysed by 3-oxoacyl-[acyl-carrier protein] reductase: 8266344, 8276521, 8276522, 8276529, 8278455.
19) (3R)-3-Hydroxydodecanoyl-[acyl-carrier protein] => trans-Dodec-2-enoyl-[acp]. (3R)-3-Hydroxydodecanoyl-[acyl-carrier protein] <=> trans-Dodec-2-enoyl-[acp] + H2O (R04965, EC 4.2.1.59). Catalysed by 3-hydroxyacyl-[acyl-carrier-protein] dehydratase: 8274813.
20) trans-Dodec-2-enoyl-[acp] => Dodecanoyl-[acyl-carrier protein]. Dodecanoyl-[acyl-carrier protein] + NAD+ <=> trans-Dodec-2-enoyl-[acp] + NADH + H+ (R04724, EC 1.3.1.9). Catalysed by enoyl-[acyl-carrier protein] reductase I: 8266286, 8280423. Alternatively: Dodecanoyl-[acyl-carrier protein] + NADP+ <=> trans-Dodec-2-enoyl-[acp] + NADPH + H+ (R04725, EC 1.3.1.10, 1.3.1.-). Catalysed by enoyl-[acyl-carrier protein] reductase I: 8266286, 8280423; mitochondrial enoyl-[acyl-carrier protein] reductase / trans-2-enoyl-CoA reductase: 8264023.
21) Dodecanoyl-[acyl-carrier protein] + Malonyl-[acyl-carrier protein] => 3-Oxotetradecanoyl-[acp]. Dodecanoyl-[acyl-carrier protein] + Malonyl-[acyl-carrier protein] <=> 3-Oxotetradecanoyl-[acp] + CO2 + Acyl-carrier protein (R04726, EC 2.3.1.179). Catalysed by 3-oxoacyl-[acyl-carrier-protein] synthase II: 8259064, 8264135, 8265579, 8286246.
22) 3-Oxotetradecanoyl-[acp] => (3R)-3-Hydroxytetradecanoyl-[acyl-carrier protein]. (3R)-3-Hydroxytetradecanoyl-[acyl-carrier protein] + NADP+ <=> 3-Oxotetradecanoyl-[acp] + NADPH + H+ (R04566, EC 1.1.1.100). Catalysed by 3-oxoacyl-[acyl-carrier protein] reductase: 8266344, 8276521, 8276522, 8276529, 8278455.
23) (3R)-3-Hydroxytetradecanoyl-[acyl-carrier protein] => trans-Tetradec-2-enoyl-[acp]. (3R)-3-Hydroxytetradecanoyl-[acyl-carrier protein] <=> trans-Tetradec-2-enoyl-[acp] + H2O (R04568, EC 4.2.1.59). Catalysed by 3-hydroxyacyl-[acyl-carrier-protein] dehydratase: 8274813.
24) trans-Tetradec-2-enoyl-[acp] => Tetradecanoyl-[acp]. Tetradecanoyl-[acp] + NAD+ <=> trans-Tetradec-2-enoyl-[acp] + NADH + H+ (R04966, EC 1.3.1.9). Catalysed by enoyl-[acyl-carrier protein] reductase I: 8266286, 8280423. Alternatively: Tetradecanoyl-[acp] + NADP+ <=> trans-Tetradec-2-enoyl-[acp] + NADPH + H+ (R04967, EC 1.3.1.10, 1.3.1.-). Catalysed by enoyl-[acyl-carrier protein] reductase I: 8266286, 8280423; mitochondrial enoyl-[acyl-carrier protein] reductase / trans-2-enoyl-CoA reductase: 8264023.
25) Tetradecanoyl-[acp] + Malonyl-[acyl-carrier protein] => 3-Oxohexadecanoyl-[acp]. Tetradecanoyl-[acp] + Malonyl-[acyl-carrier protein] <=> 3-Oxohexadecanoyl-[acp] + CO2 + Acyl-carrier protein (R04968, EC 2.3.1.179). Catalysed by 3-oxoacyl-[acyl-carrier-protein] synthase II: 8259064, 8264135, 8265579, 8286246.
26) 3-Oxohexadecanoyl-[acp] => (3R)-3-Hydroxypalmitoyl-[acyl-carrier protein]. (3R)-3-Hydroxypalmitoyl-[acyl-carrier protein] + NADP+ <=> 3-Oxohexadecanoyl-[acp] + NADPH + H+ (R04543, EC 1.1.1.100). Catalysed by 3-oxoacyl-[acyl-carrier protein] reductase: 8266344, 8276521, 8276522, 8276529, 8278455.
27) (3R)-3-Hydroxypalmitoyl-[acyl-carrier protein] => trans-Hexadec-2-enoyl-[acp]. (3R)-3-Hydroxypalmitoyl-[acyl-carrier protein] <=> trans-Hexadec-2-enoyl-[acp] + H2O (R04544, EC 4.2.1.59). Catalysed by 3-hydroxyacyl-[acyl-carrier-protein] dehydratase: 8274813.
28) trans-Hexadec-2-enoyl-[acp] => Hexadecanoyl-[acp]. Hexadecanoyl-[acp] + NAD+ <=> trans-Hexadec-2-enoyl-[acp] + NADH + H+ (R04969, EC 1.3.1.9). Catalysed by enoyl-[acyl-carrier protein] reductase I: 8266286, 8280423. Alternatively: Hexadecanoyl-[acp] + NADP+ <=> trans-Hexadec-2-enoyl-[acp] + NADPH + H+ (R04970, EC 1.3.1.10, 1.3.1.-). Catalysed by enoyl-[acyl-carrier protein] reductase I: 8266286, 8280423; mitochondrial enoyl-[acyl-carrier protein] reductase / trans-2-enoyl-CoA reductase: 8264023.

[beta-Oxidation (module M00087, complete in this genome)]
1) Palmitoyl-CoA => trans-Hexadec-2-enoyl-CoA. Palmitoyl-CoA + FAD <=> trans-Hexadec-2-enoyl-CoA + FADH2 (R01279, EC 1.3.3.6, 1.3.8.7). Catalysed by acyl-CoA oxidase: 8261633, 8282566, 8283794, 8286340; acyl-CoA dehydrogenase: 8278765, 8278766.
2) trans-Hexadec-2-enoyl-CoA <=> (S)-3-Hydroxyhexadecanoyl-CoA. (S)-3-Hydroxyhexadecanoyl-CoA <=> trans-Hexadec-2-enoyl-CoA + H2O (R04738, EC 4.2.1.17). Catalysed by enoyl-CoA hydratase: 8258826; enoyl-CoA hydratase/3-hydroxyacyl-CoA dehydrogenase: 8268345, 8278749.
3) (S)-3-Hydroxyhexadecanoyl-CoA <=> 3-Oxopalmitoyl-CoA. (S)-3-Hydroxyhexadecanoyl-CoA + NAD+ <=> 3-Oxopalmitoyl-CoA + NADH + H+ (R04737, EC 1.1.1.211, 1.1.1.35). Catalysed by enoyl-CoA hydratase/3-hydroxyacyl-CoA dehydrogenase: 8268345, 8278749.
4) 3-Oxopalmitoyl-CoA <=> Tetradecanoyl-CoA + Acetyl-CoA. Tetradecanoyl-CoA + Acetyl-CoA <=> CoA + 3-Oxopalmitoyl-CoA (R03991, EC 2.3.1.16). Catalysed by acetyl-CoA acyltransferase 1: 8265629, 8275360.
5) Tetradecanoyl-CoA => trans-Tetradec-2-enoyl-CoA. Tetradecanoyl-CoA + FAD <=> trans-Tetradec-2-enoyl-CoA + FADH2 (R03990, EC 1.3.3.6, 1.3.8.7). Catalysed by acyl-CoA oxidase: 8261633, 8282566, 8283794, 8286340; acyl-CoA dehydrogenase: 8278765, 8278766.
6) trans-Tetradec-2-enoyl-CoA <=> (S)-3-Hydroxytetradecanoyl-CoA. (S)-3-Hydroxytetradecanoyl-CoA <=> trans-Tetradec-2-enoyl-CoA + H2O (R04740, EC 4.2.1.17). Catalysed by enoyl-CoA hydratase: 8258826; enoyl-CoA hydratase/3-hydroxyacyl-CoA dehydrogenase: 8268345, 8278749.
7) (S)-3-Hydroxytetradecanoyl-CoA <=> 3-Oxotetradecanoyl-CoA. (S)-3-Hydroxytetradecanoyl-CoA + NAD+ <=> 3-Oxotetradecanoyl-CoA + NADH (R04739, EC 1.1.1.211, 1.1.1.35). Catalysed by enoyl-CoA hydratase/3-hydroxyacyl-CoA dehydrogenase: 8268345, 8278749.
8) 3-Oxotetradecanoyl-CoA <=> Lauroyl-CoA + Acetyl-CoA. Lauroyl-CoA + Acetyl-CoA <=> CoA + 3-Oxotetradecanoyl-CoA (R03858, EC 2.3.1.16). Catalysed by acetyl-CoA acyltransferase 1: 8265629, 8275360.
9) Lauroyl-CoA => 2-trans-Dodecenoyl-CoA. Lauroyl-CoA + FAD <=> 2-trans-Dodecenoyl-CoA + FADH2 (R03857, EC 1.3.3.6, 1.3.8.7). Catalysed by acyl-CoA oxidase: 8261633, 8282566, 8283794, 8286340; acyl-CoA dehydrogenase: 8278765, 8278766.
10) 2-trans-Dodecenoyl-CoA <=> (S)-3-Hydroxydodecanoyl-CoA. (S)-3-Hydroxydodecanoyl-CoA <=> 2-trans-Dodecenoyl-CoA + H2O (R04170, EC 4.2.1.17). Catalysed by enoyl-CoA hydratase: 8258826; enoyl-CoA hydratase/3-hydroxyacyl-CoA dehydrogenase: 8268345, 8278749.
11) (S)-3-Hydroxydodecanoyl-CoA <=> 3-Oxododecanoyl-CoA. (S)-3-Hydroxydodecanoyl-CoA + NAD+ <=> 3-Oxododecanoyl-CoA + NADH + H+ (R04741, EC 1.1.1.211, 1.1.1.35). Catalysed by enoyl-CoA hydratase/3-hydroxyacyl-CoA dehydrogenase: 8268345, 8278749.
12) 3-Oxododecanoyl-CoA <=> Decanoyl-CoA + Acetyl-CoA. Decanoyl-CoA + Acetyl-CoA <=> CoA + 3-Oxododecanoyl-CoA (R04742, EC 2.3.1.16). Catalysed by acetyl-CoA acyltransferase 1: 8265629, 8275360.
13) Decanoyl-CoA => trans-Dec-2-enoyl-CoA. Decanoyl-CoA + FAD <=> trans-Dec-2-enoyl-CoA + FADH2 (R04754, EC 1.3.3.6, 1.3.8.7). Catalysed by acyl-CoA oxidase: 8261633, 8282566, 8283794, 8286340; acyl-CoA dehydrogenase: 8278765, 8278766.
14) trans-Dec-2-enoyl-CoA <=> (S)-Hydroxydecanoyl-CoA. (S)-Hydroxydecanoyl-CoA <=> trans-Dec-2-enoyl-CoA + H2O (R04744, EC 4.2.1.17). Catalysed by enoyl-CoA hydratase: 8258826; enoyl-CoA hydratase/3-hydroxyacyl-CoA dehydrogenase: 8268345, 8278749.
15) (S)-Hydroxydecanoyl-CoA <=> 3-Oxodecanoyl-CoA. (S)-Hydroxydecanoyl-CoA + NAD+ <=> 3-Oxodecanoyl-CoA + NADH + H+ (R04743, EC 1.1.1.211, 1.1.1.35). Catalysed by enoyl-CoA hydratase/3-hydroxyacyl-CoA dehydrogenase: 8268345, 8278749.
16) 3-Oxodecanoyl-CoA <=> Octanoyl-CoA + Acetyl-CoA. Octanoyl-CoA + Acetyl-CoA <=> CoA + 3-Oxodecanoyl-CoA (R03778, EC 2.3.1.16). Catalysed by acetyl-CoA acyltransferase 1: 8265629, 8275360.
17) Octanoyl-CoA => trans-Oct-2-enoyl-CoA. Octanoyl-CoA + FAD <=> trans-Oct-2-enoyl-CoA + FADH2 (R03777, EC 1.3.3.6, 1.3.8.7). Catalysed by acyl-CoA oxidase: 8261633, 8282566, 8283794, 8286340; acyl-CoA dehydrogenase: 8278765, 8278766.
18) trans-Oct-2-enoyl-CoA <=> (S)-3-Hydroxyoctanoyl-CoA. (S)-3-Hydroxyoctanoyl-CoA <=> trans-Oct-2-enoyl-CoA + H2O (R04746, EC 4.2.1.17). Catalysed by enoyl-CoA hydratase: 8258826; enoyl-CoA hydratase/3-hydroxyacyl-CoA dehydrogenase: 8268345, 8278749.
19) (S)-3-Hydroxyoctanoyl-CoA <=> 3-Oxooctanoyl-CoA. (S)-3-Hydroxyoctanoyl-CoA + NAD+ <=> 3-Oxooctanoyl-CoA + NADH + H+ (R04745, EC 1.1.1.211, 1.1.1.35). Catalysed by enoyl-CoA hydratase/3-hydroxyacyl-CoA dehydrogenase: 8268345, 8278749.
20) 3-Oxooctanoyl-CoA <=> Hexanoyl-CoA + Acetyl-CoA. Hexanoyl-CoA + Acetyl-CoA <=> CoA + 3-Oxooctanoyl-CoA (R04747, EC 2.3.1.16). Catalysed by acetyl-CoA acyltransferase 1: 8265629, 8275360.
21) Hexanoyl-CoA => trans-Hex-2-enoyl-CoA. Hexanoyl-CoA + FAD <=> trans-Hex-2-enoyl-CoA + FADH2 (R04751, EC 1.3.3.6, 1.3.8.7). Catalysed by acyl-CoA oxidase: 8261633, 8282566, 8283794, 8286340; acyl-CoA dehydrogenase: 8278765, 8278766.
22) trans-Hex-2-enoyl-CoA <=> (S)-Hydroxyhexanoyl-CoA. (S)-Hydroxyhexanoyl-CoA <=> trans-Hex-2-enoyl-CoA + H2O (R04749, EC 4.2.1.17). Catalysed by enoyl-CoA hydratase: 8258826; enoyl-CoA hydratase/3-hydroxyacyl-CoA dehydrogenase: 8268345, 8278749.
23) (S)-Hydroxyhexanoyl-CoA <=> 3-Oxohexanoyl-CoA. (S)-Hydroxyhexanoyl-CoA + NAD+ <=> 3-Oxohexanoyl-CoA + NADH + H+ (R04748, EC 1.1.1.211, 1.1.1.35). Catalysed by enoyl-CoA hydratase/3-hydroxyacyl-CoA dehydrogenase: 8268345, 8278749.
24) 3-Oxohexanoyl-CoA <=> Butanoyl-CoA + Acetyl-CoA. Acetyl-CoA + Butanoyl-CoA <=> CoA + 3-Oxohexanoyl-CoA (R01177, EC 2.3.1.16, 2.3.1.9). Catalysed by acetyl-CoA C-acetyltransferase: 8280756, 8289695; acetyl-CoA acyltransferase 1: 8265629, 8275360.
25) Butanoyl-CoA <=> Crotonoyl-CoA. Butanoyl-CoA + FAD <=> FADH2 + Crotonoyl-CoA (R01175, EC 1.3.3.6, 1.3.8.7). Catalysed by acyl-CoA oxidase: 8261633, 8282566, 8283794, 8286340; acyl-CoA dehydrogenase: 8278765, 8278766.
26) Crotonoyl-CoA <=> (S)-3-Hydroxybutanoyl-CoA. (S)-3-Hydroxybutanoyl-CoA <=> Crotonoyl-CoA + H2O (R03026, EC 4.2.1.17). Catalysed by enoyl-CoA hydratase: 8258826; enoyl-CoA hydratase/3-hydroxyacyl-CoA dehydrogenase: 8268345, 8278749.
27) (S)-3-Hydroxybutanoyl-CoA <=> Acetoacetyl-CoA. (S)-3-Hydroxybutanoyl-CoA + NAD+ <=> Acetoacetyl-CoA + NADH + H+ (R01975, EC 1.1.1.35). Catalysed by enoyl-CoA hydratase/3-hydroxyacyl-CoA dehydrogenase: 8268345, 8278749.
28) Acetoacetyl-CoA <=> Acetyl-CoA. 2 Acetyl-CoA <=> CoA + Acetoacetyl-CoA (R00238, EC 2.3.1.16, 2.3.1.9). Catalysed by acetyl-CoA C-acetyltransferase: 8280756, 8289695; acetyl-CoA acyltransferase 1: 8265629, 8275360.

[Fatty acid biosynthesis, initiation (module M00082, complete in this genome)]
1) Acetyl-CoA => Malonyl-CoA. ATP + Acetyl-CoA + HCO3- <=> ADP + Orthophosphate + Malonyl-CoA (R00742, EC 6.4.1.2). Catalysed by acetyl-CoA carboxylase, biotin carboxylase subunit: 8284571; acetyl-CoA carboxylase carboxyl transferase subunit alpha: 8261849, 8273441; acetyl-CoA carboxylase carboxyl transferase subunit beta: accD (11542326); acetyl-CoA carboxylase biotin carboxyl carrier protein: 8274267, 8285053; acetyl-CoA carboxylase / biotin carboxylase 1: 8263032.
2) Malonyl-CoA => Malonyl-[acyl-carrier protein]. Malonyl-CoA + Acyl-carrier protein <=> CoA + Malonyl-[acyl-carrier protein] (R01626, EC 2.3.1.39). Catalysed by [acyl-carrier-protein] S-malonyltransferase: 8270301.
3) From the substrate of step 1: Acetyl-CoA => Acetyl-[acyl-carrier protein]. Reaction R01624. No gene is listed for this step.
4) Acetyl-[acyl-carrier protein] + Malonyl-[acyl-carrier protein] => Acetoacetyl-[acp]. Reaction R04355 (8259064, 8264135, 8265579, 8286246), as in step 1 of module M00083.
- Alternative to steps 3-4: Acetyl-CoA + Malonyl-[acyl-carrier protein] => Acetoacetyl-[acp]. Acetyl-CoA + Malonyl-[acyl-carrier protein] <=> Acetoacetyl-[acp] + CoA + CO2 (R10707, EC 2.3.1.180). Catalysed by 3-oxoacyl-[acyl-carrier-protein] synthase III: 8279652.

[beta-Oxidation, peroxisome, VLCFA (module M00861, partly present)]
1) (6Z,9Z,12Z,15Z,18Z,21Z)-Tetracosahexaenoyl-CoA => (2E,6Z,9Z,12Z,15Z,18Z,21Z)-Tetracosaheptaenoyl-CoA. (6Z,9Z,12Z,15Z,18Z,21Z)-Tetracosahexaenoyl-CoA + Oxygen <=> (2E,6Z,9Z,12Z,15Z,18Z,21Z)-Tetracosaheptaenoyl-CoA + Hydrogen peroxide (R07934, EC 1.3.3.6). Catalysed by acyl-CoA oxidase: 8261633, 8282566, 8283794, 8286340.
2) (2E,6Z,9Z,12Z,15Z,18Z,21Z)-Tetracosaheptaenoyl-CoA => (3R,6Z,9Z,12Z,15Z,18Z,21Z)-3-Hydroxytetracosahexaenoyl-CoA. Reaction R07935. No gene is listed for this step.
3) (3R,6Z,9Z,12Z,15Z,18Z,21Z)-3-Hydroxytetracosahexaenoyl-CoA => (6Z,9Z,12Z,15Z,18Z,21Z)-3-Oxotetracosahexaenoyl-CoA. Reaction R07936. No gene is listed for this step.
4) (6Z,9Z,12Z,15Z,18Z,21Z)-3-Oxotetracosahexaenoyl-CoA => (4Z,7Z,10Z,13Z,16Z,19Z)-Docosahexaenoyl-CoA. (4Z,7Z,10Z,13Z,16Z,19Z)-Docosahexaenoyl-CoA + Acetyl-CoA <=> CoA + (6Z,9Z,12Z,15Z,18Z,21Z)-3-Oxotetracosahexaenoyl-CoA (R07937, EC 2.3.1.16). Catalysed by acetyl-CoA acyltransferase 1: 8265629, 8275360.
5) New starting compound: (6Z,9Z,12Z,15Z,18Z)-Tetracosapentaenoyl-CoA => (2E,6Z,9Z,12Z,15Z,18Z)-Tetracosahexaenoyl-CoA. (6Z,9Z,12Z,15Z,18Z)-Tetracosapentaenoyl-CoA + Oxygen <=> (2E,6Z,9Z,12Z,15Z,18Z)-Tetracosahexaenoyl-CoA + Hydrogen peroxide (R07950, EC 1.3.3.6). Catalysed by acyl-CoA oxidase: 8261633, 8282566, 8283794, 8286340.
6) (2E,6Z,9Z,12Z,15Z,18Z)-Tetracosahexaenoyl-CoA => (3R,6Z,9Z,12Z,15Z,18Z)-3-Hydroxytetracosapentaenoyl-CoA. Reaction R07951. No gene is listed for this step.
7) (3R,6Z,9Z,12Z,15Z,18Z)-3-Hydroxytetracosapentaenoyl-CoA => (6Z,9Z,12Z,15Z,18Z)-3-Oxotetracosapentaenoyl-CoA. Reaction R07952. No gene is listed for this step.
8) (6Z,9Z,12Z,15Z,18Z)-3-Oxotetracosapentaenoyl-CoA => (4Z,7Z,10Z,13Z,16Z)-Docosapentaenoyl-CoA. (4Z,7Z,10Z,13Z,16Z)-Docosapentaenoyl-CoA + Acetyl-CoA <=> CoA + (6Z,9Z,12Z,15Z,18Z)-3-Oxotetracosapentaenoyl-CoA (R07953, EC 2.3.1.16). Catalysed by acetyl-CoA acyltransferase 1: 8265629, 8275360.

[Further reactions]
- trans-Hex-2-enoyl-CoA => Hexanoyl-CoA. trans-Hex-2-enoyl-CoA + NADPH + H+ <=> Hexanoyl-CoA + NADP+ (R06985, EC 1.3.1.38). Catalysed by mitochondrial enoyl-[acyl-carrier protein] reductase / trans-2-enoyl-CoA reductase: 8264023.
- trans-Oct-2-enoyl-CoA => Octanoyl-CoA. Octanoyl-CoA + NADP+ <=> trans-Oct-2-enoyl-CoA + NADPH + H+ (R03776, EC 1.3.1.38). Catalysed by mitochondrial enoyl-[acyl-carrier protein] reductase / trans-2-enoyl-CoA reductase: 8264023.
- trans-Dec-2-enoyl-CoA => Decanoyl-CoA. Decanoyl-CoA + NADP+ <=> trans-Dec-2-enoyl-CoA + NADPH + H+ (R04753, EC 1.3.1.38). Catalysed by mitochondrial enoyl-[acyl-carrier protein] reductase / trans-2-enoyl-CoA reductase: 8264023.
- 2-trans-Dodecenoyl-CoA => Lauroyl-CoA. Lauroyl-CoA + NADP+ <=> 2-trans-Dodecenoyl-CoA + NADPH + H+ (R03856, EC 1.3.1.38). Catalysed by mitochondrial enoyl-[acyl-carrier protein] reductase / trans-2-enoyl-CoA reductase: 8264023.
- trans-Tetradec-2-enoyl-CoA => Tetradecanoyl-CoA. Tetradecanoyl-CoA + NADP+ <=> trans-Tetradec-2-enoyl-CoA + NADPH + H+ (R03989, EC 1.3.1.38). Catalysed by mitochondrial enoyl-[acyl-carrier protein] reductase / trans-2-enoyl-CoA reductase: 8264023.
- trans-Hexadec-2-enoyl-CoA => Palmitoyl-CoA. Palmitoyl-CoA + NADP+ <=> trans-Hexadec-2-enoyl-CoA + NADPH + H+ (R01278, EC 1.3.1.38). Catalysed by mitochondrial enoyl-[acyl-carrier protein] reductase / trans-2-enoyl-CoA reductase: 8264023.
- Hexadecanoic acid => Palmitoyl-CoA. ATP + Hexadecanoic acid + CoA <=> AMP + Palmitoyl-CoA + Diphosphate (R01280, EC 6.2.1.3). Catalysed by long-chain-fatty-acid---CoA ligase: 8259099, 8267304, 8270558, 8270561, 8274120, 8275530, 8285566, 8287768, 8289703.
- Hexadecanoyl-[acp] => Hexadecanoic acid. Hexadecanoyl-[acp] + H2O <=> Acyl-carrier protein + Hexadecanoic acid (R01706, EC 3.1.2.14). Catalysed by fatty acyl-ACP thioesterase B: 8269197, 8271338, 8278580.
- Hexadecanoyl-[acp] => 3-Oxostearoyl-[acp]. Hexadecanoyl-[acp] + Malonyl-[acyl-carrier protein] <=> 3-Oxostearoyl-[acp] + Acyl-carrier protein + CO2 (R07762, EC 2.3.1.179). Catalysed by 3-oxoacyl-[acyl-carrier-protein] synthase II: 8259064, 8264135, 8265579, 8286246.
- 3-Oxostearoyl-[acp] => (3R)-3-Hydroxyoctadecanoyl-[acyl-carrier protein]. 3-Oxostearoyl-[acp] + NADPH + H+ <=> (3R)-3-Hydroxyoctadecanoyl-[acyl-carrier protein] + NADP+ (R07763, EC 1.1.1.100). Catalysed by 3-oxoacyl-[acyl-carrier protein] reductase: 8266344, 8276521, 8276522, 8276529, 8278455.
- (3R)-3-Hydroxyoctadecanoyl-[acyl-carrier protein] => (2E)-Octadecenoyl-[acp]. (3R)-3-Hydroxyoctadecanoyl-[acyl-carrier protein] <=> (2E)-Octadecenoyl-[acp] + H2O (R07764, EC 2.3.1.-, 4.2.1.-). Catalysed by 3-hydroxyacyl-[acyl-carrier-protein] dehydratase: 8274813.
- (2E)-Octadecenoyl-[acp] => Octadecanoyl-[acyl-carrier protein]. (2E)-Octadecenoyl-[acp] + NADH + H+ <=> Octadecanoyl-[acyl-carrier protein] + NAD+ (R07765, EC 1.3.1.9). Catalysed by enoyl-[acyl-carrier protein] reductase I: 8266286, 8280423.
- Links Octadecanoyl-[acyl-carrier protein] and Oleoyl-[acyl-carrier protein]. Octadecanoyl-[acyl-carrier protein] + 2 Reduced ferredoxin + Oxygen + 2 H+ <=> Oleoyl-[acyl-carrier protein] + 2 Oxidized ferredoxin + 2 H2O (R03370, EC 1.14.19.2). Catalysed by acyl-[acyl-carrier protein] desaturase: 107262125, 8263458, 8271760, 8277360.
- Palmitoyl-CoA => Hexadecanoic acid. Palmitoyl-CoA + H2O <=> CoA + Hexadecanoic acid (R01274, EC 3.1.2.22). Catalysed by palmitoyl-protein thioesterase: 8265795, 8286616.
- 3-Oxostearoyl-CoA => 3-Hydroxyoctadecanoyl-CoA. 3-Oxostearoyl-CoA + NADPH + H+ <=> 3-Hydroxyoctadecanoyl-CoA + NADP+ (R07759, EC 1.1.1.330). Catalysed by 17beta-estradiol 17-dehydrogenase / very-long-chain 3-oxoacyl-CoA reductase: 8285440, 8285441, 8285442, 8285443, 8285444, 8285445.
- 3-Hydroxyoctadecanoyl-CoA => (2E)-Octadecenoyl-CoA. 3-Hydroxyoctadecanoyl-CoA <=> (2E)-Octadecenoyl-CoA + H2O (R07760, EC 4.2.1.134). Catalysed by very-long-chain (3R)-3-hydroxyacyl-CoA dehydratase: 8277640, 8286117.
- (2E)-Octadecenoyl-CoA => Stearoyl-CoA. (2E)-Octadecenoyl-CoA + NADPH + H+ <=> Stearoyl-CoA + NADP+ (R07761, EC 1.3.1.93). Catalysed by very-long-chain enoyl-CoA reductase: 8267764.
- Links Oleoyl-CoA and Linoleoyl-CoA. Oleoyl-CoA + 2 Ferrocytochrome b5 + Oxygen + 2 H+ <=> Linoleoyl-CoA + 2 Ferricytochrome b5 + 2 H2O (R11043, EC 1.14.19.6). Catalysed by omega-6 fatty acid desaturase / acyl-lipid omega-6 desaturase (Delta-12 desaturase): 8267086.
- Malonate => Malonyl-CoA. ATP + Malonate + CoA <=> AMP + Diphosphate + Malonyl-CoA (R12300, EC 6.2.1.76, 6.2.1.-). Catalysed by malonyl-CoA/methylmalonyl-CoA synthetase: 8273830.

[Modules complete in this genome]
- beta-Oxidation, acyl-CoA synthesis (M00086)
- Fatty acid elongation in endoplasmic reticulum (M00415)
- Fatty acid biosynthesis, initiation (M00082)
- Fatty acid biosynthesis, elongation (M00083)
- beta-Oxidation (M00087)

[Related pathways]
- Citrate cycle (TCA cycle)
